Pyrimidine metabolism in Lactobacillus agilis La3
Subsystem of EMBL GEMs Lactobacillus agilis La3, a genome-scale metabolic model of Lactobacillus agilis La3. It holds 3 reactions and 2 genes.
The model file names no subsystems; reactions are grouped by the subsystem or pathway that their identifiers have in BiGG, VMH, KEGG or MetaCyc, so a group may be only a fragment of its pathway.

1. DCMP deaminase, EC 3.5.4.12
   DCMP + H+ + H2O <=> DUMP + Ammonium  (cytosol)
   Genes: N4597_RS06840 [WP_050612462_1]

2. ITP:cytidine 5'-phosphotransferase, EC 2.7.1.48
   Cytidine + ITP => CMP + H+ + IDP  (cytosol)
   Genes: udk [WP_094128742_1]

3. Uridine kinase (ITP:Uridine), EC 2.7.1.48
   ITP + Uridine => H+ + IDP + UMP  (cytosol)
   Genes: udk [WP_094128742_1]

Genes: N4597_RS06840, udk